Organism: Homo sapiens
Category: Metabolite Pathway / Metabolic

Description
A triglyceride (TG, triacylglycerol, TAG, or triacylglyceride) is an ester derived from glycerol and three fatty acids. Triglycerides are the main constituents of body fat in humans and other animals, as well as vegetable fat. They are also present in the blood to enable the bidirectional transference of adipose fat and blood glucose from the liver, and are a major component of human skin oils. (Wikipedia) De novo biosynthesis of triglycerides is also known as the phosphatidic acid pathway, and it is mainly associated with the liver and adipose tissue. All membrane-localized enzymes are coloured dark green in the image. First, dihydroxyacetone phosphate (or glycerone phosphate) from glycolysis is used by the cytosolic enzyme glycerol-3-phosphate dehydrogenase [NAD(+)] to synthesize sn-glycerol 3-phosphate. Second, the mitochondrial outer membrane enzyme glycerol-3-phosphate acyltransferase esterifies an acyl-group to the sn-1 position of sn-glycerol 3-phosphate to form 1-acyl-sn-glycerol 3-phosphate (lysophosphatidic acid or LPA). The next three steps are localized to the endoplasmic reticulum membrane. The enzyme 1-acyl-sn-glycerol-3-phosphate acyltransferase converts LPA into phosphatidic acid (1,2-diacyl-sn-glycerol 3-phosphate) by esterifying an acyl-group to the sn-2 position of the glycerol backbone. Next, magnesium-dependent phosphatidate phosphatase catalyzes the conversion of phosphatidic acid into diacylglycerol. Last, the enzyme diacylglycerol O-acyltransferase synthesizes triacylglycerol from diacylglycerol and a fatty acyl-CoA.

Reactions and transport
1. NADH + Dihydroxyacetone phosphate + Hydrogen Ion => NAD + Glycerol 3-phosphate; enzyme: Glycerol-3-phosphate dehydrogenase [NAD(+)], cytoplasmic (GPD1)
2. Palmitoleyl-CoA + Glycerol 3-phosphate => Coenzyme A + LPA(16:1(9Z)/0:0); enzyme: Glycerol-3-phosphate acyltransferase 1, mitochondrial (GPAM)
3. Clupanodonoyl-CoA + LPA(16:1(9Z)/0:0) => Coenzyme A + PA(16:1(9Z)/22:5(7Z,10Z,13Z,16Z,19Z)); enzyme: 1-acyl-sn-glycerol-3-phosphate acyltransferase alpha (AGPAT1)
4. Water + PA(16:1(9Z)/22:5(7Z,10Z,13Z,16Z,19Z)) => DG(16:1(9Z)/22:5(7Z,10Z,13Z,16Z,19Z)/0:0) + Phosphate; enzyme: Phosphatidate phosphatase LPIN1 (LPIN1)
5. DG(16:1(9Z)/22:5(7Z,10Z,13Z,16Z,19Z)/0:0) + Gondoyl-CoA => Coenzyme A + TG(16:1(9Z)/22:5(7Z,10Z,13Z,16Z,19Z)/20:1(11Z)); enzyme: Diacylglycerol O-acyltransferase 1 (DGAT1)

Linked pathways
Glycolysis via Dihydroxyacetone phosphate

Proteins
Glycerol-3-phosphate acyltransferase 1, mitochondrial (GPAM, Q9HCL2); Glycerol-3-phosphate dehydrogenase [NAD(+)], cytoplasmic (GPD1, P21695); 1-acyl-sn-glycerol-3-phosphate acyltransferase alpha (AGPAT1, Q99943); Diacylglycerol O-acyltransferase 1 (DGAT1, O75907); Phosphatidate phosphatase LPIN1 (LPIN1, Q14693)

Metabolites
Clupanodonoyl-CoA; Coenzyme A; DG(16:1(9Z)/22:5(7Z,10Z,13Z,16Z,19Z)/0:0); Dihydroxyacetone phosphate; Glycerol 3-phosphate; Gondoyl-CoA; Hydrogen Ion; LPA(16:1(9Z)/0:0); NAD; NADH; PA(16:1(9Z)/22:5(7Z,10Z,13Z,16Z,19Z)); Palmitoleyl-CoA; Phosphate; TG(16:1(9Z)/22:5(7Z,10Z,13Z,16Z,19Z)/20:1(11Z)); Water

References
PMID 18238778, PMID 21873652, PMID 16214399, PMID 8944226, PMID 24549054, PMID 7772607, PMID 14702039, PMID 17974005

Pathway: De Novo Triacylglycerol Biosynthesis TG(16:1(9Z)/22:5(7Z,10Z,13Z,16Z,19Z)/20:1(11Z)) (SMP0021630, PW022505)